De Novo Triacylglycerol Biosynthesis TG(22:1(13Z)/14:1(9Z)/22:1(13Z)) (PW138527)

Organism: Mus musculus
Category: Metabolic
Propagated by homology from PW024372

Summary
A triglyceride (TG, triacylglycerol, TAG, or triacylglyceride) is an ester derived from glycerol and three fatty acids. Triglycerides are the main constituents of body fat in humans and other animals, as well as vegetable fat. They are also present in the blood to enable the bidirectional transference of adipose fat and blood glucose from the liver, and are a major component of human skin oils. (Wikipedia) De novo biosynthesis of triglycerides is also known as the phosphatidic acid pathway, and it is mainly associated with the liver and adipose tissue. All membrane-localized enzymes are coloured dark green in the image. First, dihydroxyacetone phosphate (or glycerone phosphate) from glycolysis is used by the cytosolic enzyme glycerol-3-phosphate dehydrogenase [NAD(+)] to synthesize sn-glycerol 3-phosphate. Second, the mitochondrial outer membrane enzyme glycerol-3-phosphate acyltransferase esterifies an acyl-group to the sn-1 position of sn-glycerol 3-phosphate to form 1-acyl-sn-glycerol 3-phosphate (lysophosphatidic acid or LPA). The next three steps are localized to the endoplasmic reticulum membrane. The enzyme 1-acyl-sn-glycerol-3-phosphate acyltransferase converts LPA into phosphatidic acid (1,2-diacyl-sn-glycerol 3-phosphate) by esterifying an acyl-group to the sn-2 position of the glycerol backbone. Next, magnesium-dependent phosphatidate phosphatase catalyzes the conversion of phosphatidic acid into diacylglycerol. Last, the enzyme diacylglycerol O-acyltransferase synthesizes triacylglycerol from diacylglycerol and a fatty acyl-CoA.

Reactions among these elements
1. Dihydroxyacetone phosphate + NADH => Glycerol 3-phosphate + NAD; enzyme: Glycerol-3-phosphate dehydrogenase [NAD(+)], cytoplasmic (Gpd1)
2. Erucoyl-CoA + Glycerol 3-phosphate => Coenzyme A + LysoPA(22:1(13Z)/0:0); enzyme: Glycerol-3-phosphate acyltransferase (Gpam)
3. LysoPA(22:1(13Z)/0:0) + Myristoleoyl-CoA => Coenzyme A + PA(22:1(13Z)/14:1(9Z)); enzyme: 1-Acyl-sn-glycerol-3-phosphate acyltransferase
4. PA(22:1(13Z)/14:1(9Z)) + Water => DG(22:1(13Z)/14:1(9Z)/0:0) + Phosphate; enzyme: Phosphatidate phosphatase
5. DG(22:1(13Z)/14:1(9Z)/0:0) + Erucoyl-CoA => TG(22:1(13Z)/14:1(9Z)/22:1(13Z)) + Coenzyme A; enzyme: Diacylglycerol O-acyltransferase

Proteins
Glycerol-3-phosphate dehydrogenase [NAD(+)], cytoplasmic (Gpd1, P13707); Glycerol-3-phosphate dehydrogenase [NAD(+)], cytoplasmic (Gpd1, Q5DTS5); Glycerol-3-phosphate acyltransferase; 1-acyl-sn-glycerol-3-phosphate acyltransferase

Genes in the diagram
Gpam, Agpat1, Lpin1, Dgat1

Metabolites
Coenzyme A; DG(22:1(13Z)/14:1(9Z)/0:0); Dihydroxyacetone phosphate; Erucoyl-CoA; Glycerol 3-phosphate; Hydrogen Ion; LysoPA(22:1(13Z)/0:0); Myristoleoyl-CoA; NAD; NADH; PA(22:1(13Z)/14:1(9Z)); Phosphate; TG(22:1(13Z)/14:1(9Z)/22:1(13Z)); Water